KBase model GCF_000183405.1: Porphyrin and chlorophyll metabolism
Organism: Calditerrivibrio nitroreducens DSM 19672
29 reactions and 21 genes.
The model file names no subsystems; reactions are grouped by the subsystem or pathway that their identifiers have in BiGG, VMH, KEGG or MetaCyc, so a group may be only a fragment of its pathway.

reaction | equation | compartment | EC | gene rule | PMID
Uroporphyrinogen I carboxy-lyase | 4 H+ + UroporphyrinogenI ⇌ 4 CO2 + CoproporphyrinogenI | cytosol | 4.1.1.37 | CALNI_RS08850 | -
S-Adenosyl-L-methionine:precorrin-4 C20-methyltransferase | S-Adenosyl-L-methionine + Precorrin 2 ⇌ S-Adenosyl-homocysteine + H+ + Precorrin 3A | cytosol | 2.1.1.130 | CALNI_RS10695 | -
S-Adenosyl-L-methionine:precorrin-3B C17-methyltransferase | S-Adenosyl-L-methionine + Precorrin 3B ⇌ S-Adenosyl-homocysteine + 2 H+ + Precorrin 4 | cytosol | 2.1.1.131 | CALNI_RS10750 | -
precorrin-3B C17-methyltransferase | S-Adenosyl-L-methionine + Cobalt-precorrin 3 ⇌ S-Adenosyl-homocysteine + Cobalt-precorrin 4 | cytosol | 2.1.1.131 | CALNI_RS10750 | -
ATP:cob(I)yrinic acid-a,c-diamide Cobeta-adenosyltransferase | ATP + H+ + Cob(I)yrinate diamide ⇌ Triphosphate + Adenosyl cobyrinate diamide | cytosol | 2.5.1.17 | CALNI_RS10720 | -
ATP:cobinamide Cobeta-adenosyltransferase | ATP + H+ + Cobinamide ⇌ Triphosphate + Adenosyl cobinamide | cytosol | 2.5.1.17 | CALNI_RS10720 | -
Adenosyl cobinamide kinase | ATP + Adenosyl cobinamide ⇌ ADP + H+ + Adenosyl cobinamide phosphate | cytosol | 2.7.1.156 | CALNI_RS09510 | -
Adenosyl cobinamide phosphate guanyltransferase | GTP + Adenosyl cobinamide phosphate ⇌ PPi + H+ + Adenosylcobinamide-GDP | cytosol | 2.7.7.62 | CALNI_RS09510 | -
Adenosylcobalamin 5'-phosphate synthase | alpha-Ribazole + Adenosylcobinamide-GDP ⇌ H+ + GMP + Calomide | cytosol | 2.7.8.26 | CALNI_RS09525 | -
rxn04413 | GTP + Adenosyl cobinamide ⇌ GDP + H+ + Adenosyl cobinamide phosphate | cytosol | 2.7.1.156 | CALNI_RS09510 | -
adenosylcobyric acid synthase (glutamine-hydrolysing) | 4 H2O + 4 ATP + 4 L-Glutamine + Adenosyl cobyrinate diamide ⇌ 4 ADP + 4 Phosphate + 4 L-Glutamate + 4 H+ + Adenosylcobyric acid | cytosol | 6.3.5.10 | CALNI_RS10715 | -
L-Glutamate:tRNA(Glu) ligase (AMP-forming) | ATP + L-Glutamate + tRNA-Glu → PPi + AMP + H+ + L-Glutamyl-tRNA-Glu | cytosol | 6.1.1.17, 6.1.1.24 | CALNI_RS10350 | -
L-glutamate-semialdehyde: NADP+ oxidoreductase(L-glutamyl-tRNA(Glu)-forming) | NADPH + H+ + L-Glutamyl-tRNA-Glu ⇌ NADP + L-Glutamate1-semialdehyde + tRNA-Glu | cytosol | 1.2.1.70 | CALNI_RS10040 | -
(S)-4-Amino-5-oxopentanoate 4,5-aminomutase | 5-Aminolevulinate ⇌ L-Glutamate1-semialdehyde | cytosol | 5.4.3.8 | CALNI_RS07780 and CALNI_RS09630 and CALNI_RS07435 | -
5-aminolevulinate hydro-lyase (adding 5-aminolevulinate and cyclizing; porphobilinogen-forming) | 2 5-Aminolevulinate → 2 H2O + H+ + Porphobilinogen | cytosol | 4.2.1.24 | CALNI_RS00885 | -
porphobilinogen:(4-[2-carboxyethyl]-3-[carboxymethyl]pyrrol-2-yl)methyltransferase (hydrolysing) | H2O + 4 Porphobilinogen → 4 NH3 + Hydroxymethylbilane | cytosol | 2.5.1.61, 4.3.1.8 | CALNI_RS10035 | -
Hydroxymethylbilane hydro-lyase(cyclizing) | Hydroxymethylbilane → H2O + UroporphyrinogenIII | cytosol | 4.2.1.75 | - | -
Uroporphyrinogen-III carboxy-lyase | 4 H+ + UroporphyrinogenIII ⇌ 4 CO2 + CoproporphyrinogenIII | cytosol | 4.1.1.37 | CALNI_RS08850 | -
Coproporphyrinogen:oxygen oxidoreductase(decarboxylating) | O2 + 2 H+ + CoproporphyrinogenIII ⇌ 2 H2O + 2 CO2 + ProtoporphyrinogenIX | cytosol | 1.3.3.3 | CALNI_RS07620 | -
Protoporphyrinogen-IX:oxygen oxidoreductase | 3 O2 + 2 ProtoporphyrinogenIX ⇌ 6 H2O + 2 Protoporphyrin | cytosol | 1.3.3.4 | CALNI_RS03730 | -
protoheme ferro-lyase (protoporphyrin-forming) | Protoporphyrin + Fe2+ ⇌ Heme + 2 H+ | cytosol | 4.99.1.1 | CALNI_RS08855 | -
L-threonine-O-3-phosphate carboxy-lyase | H+ + L-Threonine phosphate → CO2 + (R)-1-Aminopropan-2-yl phosphate | cytosol | 4.1.1.81 | CALNI_RS10710 | -
precorrin-8X methylmutase | 2 H+ + Cobalt-precorrin 8 ⇌ Cobyrinate | cytosol | 5.4.1.2, 5.4.99.60 | CALNI_RS10700 | -
Nicotinate-nucleotide:dimethylbenzimidazole phospho-D-ribosyltransferase | Nicotinate ribonucleotide + Dimethylbenzimidazole ⇌ H+ + Niacin + alpha-Ribazole 5'-phosphate | cytosol | 2.4.2.21 | CALNI_RS09520 | -
alpha-ribazole 5-phosphate phosphatase | H2O + alpha-Ribazole 5'-phosphate → Phosphate + alpha-Ribazole | cytosol | 3.1.3.73 | - | -
S-Adenosyl-L-methionine:uroporphyrin-III C-methyltransferase | 2 H+ + Siroheme ⇌ Sirohydrochlorin + Fe2+ | cytosol | 4.99.1.4 | CALNI_RS10670 | -
sirohydrochlorin cobalt-lyase | Co2+ + Sirohydrochlorin ⇌ 2 H+ + Cobalt-precorrin 2 | cytosol | 4.99.1.3 | CALNI_RS10670 | -
Precorrin 8X 11,12-methylmutase | 3 H+ + Precorrin 8 ⇌ Hydrogenobyrinate | cytosol | 5.4.1.2, 5.4.99.61 | CALNI_RS10700 | -
S-Adenosyl-L-methionine:uroporphyrin-III C-methyltransferase | NAD + Precorrin 2 → NADH + 2 H+ + Sirohydrochlorin | cytosol | 1.3.1.76 | - | -